A KEGG organism pathway
Organism: Pseudoalteromonas sp. SM9913 (Prokaryotes > Bacteria > other Gammaproteobacteria > Pseudoalteromonas)
Projected from a reference pathway through KEGG orthologs, so not all of it need apply to this organism.

Reaction sequence 1:
(1) Pyruvate + Thiamin diphosphate => 2-(alpha-Hydroxyethyl)thiamine diphosphate. Pyruvate + Thiamin diphosphate <=> 2-(alpha-Hydroxyethyl)thiamine diphosphate + CO2 (R00014, EC 1.2.4.1). Catalysed by pyruvate dehydrogenase E1 component: aceE (PSM_A2704).
(2) 2-(alpha-Hydroxyethyl)thiamine diphosphate + Enzyme N6-(lipoyl)lysine <=> [Dihydrolipoyllysine-residue acetyltransferase] S-acetyldihydrolipoyllysine + Thiamin diphosphate (R03270, EC 1.2.4.1). Catalysed by pyruvate dehydrogenase E1 component: aceE.
(3) [Dihydrolipoyllysine-residue acetyltransferase] S-acetyldihydrolipoyllysine <=> Acetyl-CoA + Enzyme N6-(dihydrolipoyl)lysine. Acetyl-CoA + Enzyme N6-(dihydrolipoyl)lysine <=> CoA + [Dihydrolipoyllysine-residue acetyltransferase] S-acetyldihydrolipoyllysine (R02569, EC 2.3.1.12). Catalysed by pyruvate dehydrogenase E2 component (dihydrolipoyllysine-residue acetyltransferase): aceF (PSM_A2703).
  Alternative to steps 1-3: Pyruvate => Acetyl-CoA. Pyruvate + CoA + NAD+ <=> Acetyl-CoA + CO2 + NADH + H+ (R00209, EC 1.2.1.104). Catalysed by pyruvate dehydrogenase E1 component: aceE; dihydrolipoyl dehydrogenase: lpd (PSM_A2702), PSM_A2304; pyruvate dehydrogenase E2 component (dihydrolipoyllysine-residue acetyltransferase): aceF.
(4) Enzyme N6-(dihydrolipoyl)lysine <=> Enzyme N6-(lipoyl)lysine. Enzyme N6-(dihydrolipoyl)lysine + NAD+ <=> Enzyme N6-(lipoyl)lysine + NADH + H+ (R07618, EC 1.8.1.4). Catalysed by dihydrolipoyl dehydrogenase: lpd, PSM_A2304.

Reaction sequence 2:
(1) Acetyl-CoA <=> Acetyl phosphate. Acetyl-CoA + Orthophosphate <=> CoA + Acetyl phosphate (R00230, EC 2.3.1.8). Catalysed by phosphate acetyltransferase: PSM_A1358.
(2) Acetyl phosphate <=> Acetate. ATP + Acetate <=> ADP + Acetyl phosphate (R00315, EC 2.7.2.1). Catalysed by acetate kinase: PSM_A1359.

Reaction sequence 3:
(1) Phosphoenolpyruvate + CO2 => Oxaloacetate. Orthophosphate + Oxaloacetate <=> H2O + Phosphoenolpyruvate + CO2 (R00345, EC 4.1.1.31). Catalysed by phosphoenolpyruvate carboxylase: ppc (PSM_B0388).
(2) Oxaloacetate <=> (S)-Malate. (S)-Malate + NAD+ <=> Oxaloacetate + NADH + H+ (R00342, EC 1.1.1.37). Catalysed by malate dehydrogenase: mdh (PSM_A2695).

Further reactions:
  (S)-Malate <=> Pyruvate + CO2. (S)-Malate + NADP+ <=> Pyruvate + CO2 + NADPH + H+ (R00216, EC 1.1.1.40). Catalysed by malate dehydrogenase (oxaloacetate-decarboxylating)(NADP+): maeB (PSM_A0300).
  Pyruvate <=> Phosphoenolpyruvate. ATP + Pyruvate + H2O <=> AMP + Phosphoenolpyruvate + Orthophosphate (R00199, EC 2.7.9.2). Catalysed by pyruvate, water dikinase: ppsA (PSM_B0636).
  Phosphoenolpyruvate => Pyruvate. ATP + Pyruvate <=> ADP + Phosphoenolpyruvate (R00200, EC 2.7.1.40). Catalysed by pyruvate kinase: pykA (PSM_A1444).
  Acetate <=> Acetyl adenylate. ATP + Acetate <=> Diphosphate + Acetyl adenylate (R00316, EC 6.2.1.1). Catalysed by acetyl-CoA synthetase: acs (PSM_A2364).
  Acetyl adenylate <=> Acetyl-CoA. Acetyl adenylate + CoA <=> AMP + Acetyl-CoA (R00236, EC 6.2.1.1). Catalysed by acetyl-CoA synthetase: acs.
  Acetyl-CoA => Acetoacetyl-CoA. 2 Acetyl-CoA <=> CoA + Acetoacetyl-CoA (R00238, EC 2.3.1.9). Catalysed by acetyl-CoA C-acetyltransferase: PSM_A1499, PSM_A1564.
  Acetyl-CoA => (S)-Malate. (S)-Malate + CoA <=> Acetyl-CoA + H2O + Glyoxylate (R00472, EC 2.3.3.9). Catalysed by malate synthase: glcB (PSM_B0063).
  (S)-Malate <=> Pyruvate. (S)-Malate + NAD+ <=> Pyruvate + CO2 + NADH + H+ (R00214, EC 1.1.1.38). Catalysed by malate dehydrogenase (oxaloacetate-decarboxylating): sfcA (PSM_A1540).
  Acetate <=> Acetyl-CoA. Succinyl-CoA + Acetate <=> Acetyl-CoA + Succinate (R10343, EC 2.8.3.18). Catalysed by succinyl-CoA:acetate CoA-transferase: ygfH (PSM_A1168).
  Acetyl-CoA => Malonyl-CoA. ATP + Acetyl-CoA + HCO3- <=> ADP + Orthophosphate + Malonyl-CoA (R00742, EC 6.4.1.2). Catalysed by acetyl-CoA carboxylase, biotin carboxylase subunit: accC (PSM_A2825); acetyl-CoA carboxylase carboxyl transferase subunit alpha: accA (PSM_A2077); acetyl-CoA carboxylase carboxyl transferase subunit beta: accD (PSM_A2140); acetyl-CoA carboxylase biotin carboxyl carrier protein: accB (PSM_A2826).
  Acetyl-CoA => alpha-Isopropylmalate. alpha-Isopropylmalate + CoA <=> Acetyl-CoA + 3-Methyl-2-oxobutanoic acid + H2O (R01213, EC 2.3.3.13). Catalysed by 2-isopropylmalate synthase: leuA (PSM_A2986).
  (R)-Lactate <=> Pyruvate. (R)-Lactate + NAD+ <=> Pyruvate + NADH + H+ (R00704, EC 1.1.1.28). Catalysed by D-lactate dehydrogenase: PSM_A1762.
  Oxaloacetate <=> Phosphoenolpyruvate. ATP + Oxaloacetate <=> ADP + Phosphoenolpyruvate + CO2 (R00341, EC 4.1.1.49). Catalysed by phosphoenolpyruvate carboxykinase (ATP): pck (PSM_A0722).
  Phosphoenolpyruvate => Pyruvate. Nucleoside triphosphate + Pyruvate <=> NDP + Phosphoenolpyruvate (R02320, EC 2.7.1.40). Catalysed by pyruvate kinase: pykA.
  Oxaloacetate => Pyruvate. Oxaloacetate + 2 Sodium cation <=> Pyruvate + CO2 + 2 Sodium cation (R12212, EC 7.2.4.2). Catalysed by oxaloacetate decarboxylase (Na+ extruding) subunit alpha: oadA (PSM_A0586); oxaloacetate decarboxylase (Na+ extruding) subunit gamma: oadG (PSM_A0585); carboxybiotin decarboxylase: oadB (PSM_A0587).
  (S)-Malate <=> Fumarate. (S)-Malate <=> Fumarate + H2O (R01082, EC 4.2.1.2). Catalysed by fumarate hydratase, class I: fumB (PSM_A1859); fumarate hydratase, class II: fumC (PSM_A0050).
  Ethanol <=> Acetaldehyde. Ethanol + NADP+ <=> Acetaldehyde + NADPH + H+ (R00746, EC 1.1.1.2). Catalysed by alcohol dehydrogenase (NADP+): mtD (PSM_A0927).
  Acetaldehyde <=> Acetate. Acetaldehyde + NADP+ + H2O <=> Acetate + NADPH + H+ (R00711, EC 1.2.1.-). Catalysed by aldehyde dehydrogenase: aldB (PSM_B0267).
  Ethanol <=> Acetaldehyde. Ethanol + NAD+ <=> Acetaldehyde + NADH + H+ (R00754, EC 1.1.1.1). Catalysed by S-(hydroxymethyl)glutathione dehydrogenase / alcohol dehydrogenase: adhC (PSM_A1422); alcohol dehydrogenase, propanol-preferring: adhP (PSM_B0592).
  (R)-S-Lactoylglutathione => (R)-Lactate. (R)-S-Lactoylglutathione + H2O <=> Glutathione + (R)-Lactate (R01736, EC 3.1.2.6). Catalysed by hydroxyacylglutathione hydrolase: gloB (PSM_A1092), PSM_A1438, PSM_A2798.
  (R)-Lactaldehyde <=> Methylglyoxal. (R)-Lactaldehyde + NAD+ <=> Methylglyoxal + NADH + H+ (R02527, EC 1.1.1.79). Catalysed by glyoxylate/hydroxypyruvate reductase: PSM_A0980.
  (R)-S-Lactoylglutathione <=> Methylglyoxal. (R)-S-Lactoylglutathione <=> Glutathione + Methylglyoxal (R02530, EC 4.4.1.5). Catalysed by lactoylglutathione lyase: gloA (PSM_A1573), gloA (PSM_A1937).

Name of this pathway: Pyruvate metabolism - Pseudoalteromonas sp. SM9913
KEGG pathway psm00620
Class: Metabolism > Carbohydrate metabolism

Modules complete in this genome:
  Phosphate acetyltransferase-acetate kinase pathway, acetyl-CoA => acetate (M00579)
  CAM (Crassulacean acid metabolism), dark (M00168)
  Pyruvate oxidation, pyruvate => acetyl-CoA (M00307)
